Cup4G11_base (Unsaif/metabolic_modelling_advancements): Nucleotides and nucleic acids
Organism: an organism or community that the file does not name
3 reactions and 3 genes.
The model file names no subsystems; reactions are grouped by the subsystem or pathway that their identifiers have in BiGG, VMH, KEGG or MetaCyc, so a group may be only a fragment of its pathway.

1. Deoxycytidine kinase (ADADir), EC 2.7.1.145, 2.7.1.213, 2.7.1.74
   ATP + Deoxycytidine -> ADP + DCMP + H+  (cytosol)

2. Deoxyinosine kinase (DINSK)
   ATP + Deoxyinosine -> ADP + DIMP  (cytosol)
   Genes: WP_043349396.1

3. Uricase (URIC), EC 1.7.3.3
   2 H2O + O2 + Urate -> Allantoin + CO2 + Hydrogen peroxide  (cytosol)
   Genes: WP_043344655.1 or WP_043344662.1

Genes: WP_043349396.1, WP_043344655.1, WP_043344662.1